Cysteine and methionine metabolism in Solobacterium moorei DSM 22971
Subsystem of . (ModelSEED/MicrobiomeNotebooks), a genome-scale metabolic model of Solobacterium moorei DSM 22971. It holds 16 reactions and 12 genes.
The model file names no subsystems; reactions are grouped by the subsystem or pathway that their identifiers have in BiGG, VMH, KEGG or MetaCyc, so a group may be only a fragment of its pathway.

1. acetyl-CoA:L-serine O-acetyltransferase, EC 2.3.1.30
   Acetyl-CoA + L-Serine → CoA + O-Acetyl-L-serine  (cytosol)
   Genes: DIOFOH_02555

2. O3-acetyl-L-serine:hydrogen-sulfide 2-amino-2-carboxyethyltransferase, EC 2.5.1.47, 2.5.1.65
   H2S + O-Acetyl-L-serine → Acetate + L-Cysteine  (cytosol)
   Genes: DIOFOH_02550

3. L-Cysteine:2-oxoglutarate aminotransferase, EC 2.6.1.1, 2.6.1.3
   2-Oxoglutarate + L-Cysteine ⇌ L-Glutamate + Mercaptopyruvate  (cytosol)
   Genes: DIOFOH_01435 or DIOFOH_10055 or DIOFOH_11075 or DIOFOH_11360

4. L-Cysteate:2-oxoglutarate aminotransferase, EC 2.6.1.1
   2-Oxoglutarate + L-Cysteate ⇌ L-Glutamate + 3-Sulfopyruvate  (cytosol)
   Genes: DIOFOH_01435 or DIOFOH_10055 or DIOFOH_11075 or DIOFOH_11360

5. S-Adenosyl-L-homocysteine homocysteinylribohydrolase, EC 3.2.2.9
   H2O + S-Adenosyl-homocysteine ⇌ Adenine + S-Ribosylhomocysteine  (cytosol)
   Genes: DIOFOH_01670

6. Methylthioadenosine methylthioribohydrolase, EC 3.2.2.16, 3.2.2.9
   H2O + 5-Methylthioadenosine ⇌ Adenine + 5-Methylthio-D-ribose  (cytosol)
   Genes: DIOFOH_01670 and DIOFOH_01670

7. S-(5-deoxy-D-ribos-5-yl)-L-homocysteine homocysteine-lyase[(4S)-4,5-dihydroxypentan-2,3-dione-forming], EC 4.4.1.21
   S-Ribosylhomocysteine → Homocysteine + N-(3-Oxododecanoyl)homoserine lactone  (cytosol)
   Genes: DIOFOH_01665

8. 5-Methyltetrahydrofolate:L-homocysteine S-methyltransferase, EC 2.1.1.13
   Homocysteine + 5-Methyltetrahydrofolate → L-Methionine + Tetrahydrofolate  (cytosol)

9. ATP:L-methionine S-adenosyltransferase, EC 2.5.1.6
   H2O + ATP + L-Methionine → Phosphate + PPi + S-Adenosyl-L-methionine + H+  (cytosol)
   Genes: DIOFOH_03950

10. S-adenosyl-L-methionine carboxy-lyase [(5-deoxy-5-adenosyl)(3-aminopropyl)methylsulfonium-forming], EC 4.1.1.50
   S-Adenosyl-L-methionine + H+ → CO2 + S-Adenosylmethioninamine  (cytosol)

11. S-Adenosylmethioninamine:putrescine 3-aminopropyltransferase, EC 2.5.1.16
   S-Adenosylmethioninamine + Putrescine → H+ + 5-Methylthioadenosine + Spermidine  (cytosol)

12. S-adenosyl-L-methionine methylthioadenosine-lyase (1-aminocyclopropane-1-carboxylate-forming), EC 4.4.1.14
   H+ + 5-Methylthioadenosine + 1-Aminocyclopropane-1-carboxylate → S-Adenosyl-L-methionine  (cytosol)

13. L-methionine:oxidized-thioredoxin S-oxidoreductase, EC 1.8.4.13, 1.8.4.14
   H2O + L-Methionine + trdox ⇌ L-Methionine S-oxide + trdrd  (cytosol)
   Genes: DIOFOH_11485 or DIOFOH_11485 or DIOFOH_03650

14. O-acetyl-L-homoserine acetate-lyase (L-homocysteine forming)
   O-Acetyl-L-homoserine + H2S2O3 + trdrd → Acetate + H+ + Sulfite + Homocysteine + trdox  (cytosol)

15. S-Adenosyl-L-homocysteine hydrolase, EC 3.3.1.1
   H2O + S-Adenosyl-homocysteine → Homocysteine + Adenosine  (cytosol)
   Genes: DIOFOH_05265

16. Acetyl-CoA:L-homoserine O-acetyltransferase, EC 2.3.1.31
   Acetyl-CoA + L-Homoserine → CoA + O-Acetyl-L-homoserine  (cytosol)